One subsystem of GCA_002222615.2 (dienerlab/2026_strain_course), a genome-scale metabolic model of an organism or community that the file does not name: 3 reactions and 1 gene.

reaction | equation | compartment | EC | gene rule | PMID
UDP-N-acetyl-D-glucosamine 2-epimerase | H2O + UDP-N-acetylglucosamine -> UDP + N-Acetyl-D-mannosamine | cytosol | 5.1.3.14 | - | -
UDP-N-acetyl-D-glucosamine 2-epimerase | UDP-N-acetylglucosamine <-> UDP-N-acetyl-D-mannosamine | cytosol | 5.1.3.14 | CP022412_2_2943 | -
N-acetyl-D-mannosamine N-acetylmannosaminohydrolase | H2O + UDP-N-acetyl-D-mannosamine -> UDP + N-Acetyl-D-mannosamine | cytosol | 5.1.3.14 | CP022412_2_2943 | -

Subsystem: Escherichia coli serotype O:1B/Salmonella enterica serotype O:42 O antigen biosynthesis